Folate metabolism in Homo sapiens
Subsystem of blankName (bsc-life/mteapy), a genome-scale metabolic model of Homo sapiens. It holds 64 reactions and 21 genes.

- dihydrobiopterin + H+ + NADH ⇌ NAD+ + tetrahydrobiopterin in the cytosol. 5,6,7,8-tetrahydrobiopterin:NAD+ oxidoreductase (EC 1.5.1.34), encoded by QDPR. PMID 7317032.
- folate + NADH ⇌ dihydrofolate + NAD+ in the cytosol. dihydrofolate:NAD+ oxidoreductase (EC 1.5.1.3), encoded by DHFR2 or DHFR. PMID 15153070, 1631094, 6882460.
- dihydrofolate + H+ + NADH ⇌ NAD+ + THF in the cytosol. 5,6,7,8-tetrahydrofolate:NAD+ oxidoreductase (EC 1.5.1.3), encoded by DHFR2 or DHFR. PMID 15153070, 1631094, 6882460.
- formaldehyde + THF → 5,10-methylene-THF + H2O in the cytosol. MAR03972, no gene assigned.
- 5,10-methenyl-THF + NADPH ⇌ 5,10-methylene-THF + NADP+ in the cytosol. 5,10-methylenetetrahydrofolate:NADP+ oxidoreductase (EC 1.5.1.5), encoded by MTHFD1. PMID 12937168, 14597174, 15033905, 16171773, 23838, 3053686, 8218174.
- 5,10-methylene-THF + 2 H+ + NADPH → 5-methyl-THF + NADP+ in the cytosol. 5-methyltetrahydrofolate:NADP+ oxidoreductase (EC 1.5.1.20), encoded by MTHFR. PMID 7920641.
- 5,10-methylene-THF + 2 H+ + NADH → 5-methyl-THF + NAD+ in the cytosol. 5-methyltetrahydrofolate:NAD+ oxidoreductase (EC 1.5.1.20), encoded by MTHFR. PMID 1119805, 2383427.
- 5,10-methenyl-THF + NADH ⇌ 5,10-methylene-THF + NAD+ in the cytosol. 5,10-methylenetetrahydrofolate:NAD+ oxidoreductase (EC 1.5.1.5), encoded by MTHFD1.
- dihydrofolate + H+ + NADPH ⇌ NADP+ + THF in the cytosol. 5,6,7,8-tetrahydrofolate:NADP+ oxidoreductase (EC 1.5.1.3), encoded by DHFR2 or DHFR. PMID 15153070, 16171773, 1631094, 6882460, 962851.
- ATP + formate + THF → 10-formyl-THF + ADP + Pi in the cytosol. Formate:tetrahydrofolate ligase (ADP-forming) (EC 3.5.4.9, 6.3.4.3), encoded by MTHFD1. PMID 12024029, 16171773, 3053686.
- 10-formyl-THF + H2O + NADP+ → CO2 + H+ + NADPH + THF in the cytosol. 10-formyltetrahydrofolate:NADP+ oxidoreductase (EC 1.5.1.6), encoded by ALDH1L2 or ALDH1L1. PMID 10204077, 12065246, 2733692, 3196754.
- 4 ATP + 4 glutamate + THF → 4 ADP + 4 H+ + pentaglutamyl-folate(THF) + 4 Pi in the cytosol. MAR08108 (EC 6.3.2.17), encoded by FPGS.
- ATP + glutamate + pentaglutamyl-folate(THF) → ADP + H+ + hexaglutamyl-folate(THF) + Pi in the cytosol. MAR08109 (EC 6.3.2.17), encoded by FPGS.
- ATP + glutamate + hexaglutamyl-folate(THF) → ADP + H+ + heptaglutamyl-folate(THF) + Pi in the cytosol. MAR08110 (EC 6.3.2.17), encoded by FPGS.
- 10-formyl-THF + H+ ⇌ 5,10-methenyl-THF + H2O in the cytosol. 5,10-Methenyltetrahydrofolate 5-hydrolase (decyclizing) (EC 3.5.4.9), encoded by MTHFD1. PMID 12937168, 16171773, 3053686.
- 5,10-methenyl-THF + NH3 ⇌ 5-formiminotetrahydrofolate + H+ in the cytosol. 5-Formiminotetrahydrofolate ammonia-lyase (cyclizing) (EC 4.3.1.4), encoded by FTCD. PMID 10673422, 10773664, 14697341, 15272307, 7050870.
- 10-formyl-THF + 4 ATP + 4 glutamate → 10-formyl-THF-glu(5) + 4 ADP + 4 H+ + 4 Pi in the cytosol. 10-Formyltetrahydrofolate:L-glutamate ligase (ADP-forming) (EC 6.3.2.17), encoded by FPGS.
- 10-formyl-THF-glu(5) + ATP + glutamate → 10-formyl-THF-glu(6) + ADP + H+ + Pi in the cytosol. MAR07910 (EC 6.3.2.17), encoded by FPGS.
- 10-formyl-THF-glu(6) + ATP + glutamate → 10-formyl-THF-glu(7) + ADP + H+ + Pi in the cytosol. MAR07912 (EC 6.3.2.17), encoded by FPGS.
- folate + NADPH ⇌ dihydrofolate + NADP+ in the cytosol. dihydrofolate:NADP+ oxidoreductase (EC 1.5.1.3), encoded by DHFR2 or DHFR. PMID 15153070, 16171773, 1631094, 4396284, 6882460, 962851.
- 4 ATP + dihydrofolate + 4 glutamate → 4 ADP + 4 H+ + pentaglutamyl-folate(DHF) + 4 Pi in the cytosol. MAR08105 (EC 6.3.2.17), encoded by FPGS.
- ATP + glutamate + pentaglutamyl-folate(DHF) → ADP + H+ + hexaglutamyl-folate(DHF) + Pi in the cytosol. MAR08106 (EC 6.3.2.17), encoded by FPGS.
- ATP + glutamate + hexaglutamyl-folate(DHF) → ADP + H+ + heptaglutamyl-folate(DHF) + Pi in the cytosol. MAR08107 (EC 6.3.2.17), encoded by FPGS.
- folate + NADPH → dihydrofolate + NADP+ in the mitochondria. dihydrofolate:NADP+ oxidoreductase (EC 1.5.1.3), encoded by DHFR2 or DHFR. PMID 15153070, 16171773, 1631094, 4396284, 6882460, 962851.
- dihydrofolate + H+ + NADPH ⇌ NADP+ + THF in the mitochondria. 5,6,7,8-tetrahydrofolate:NADP+ oxidoreductase (EC 1.5.1.3), encoded by DHFR2 or DHFR. PMID 15153070, 16171773, 1631094, 6882460, 962851.
- ATP + formate + THF → 10-formyl-THF + ADP + Pi in the mitochondria. Formate:tetrahydrofolate ligase (ADP-forming) (EC 3.5.4.9, 6.3.4.3), encoded by MTHFD2 or MTHFD1L or MTHFD2L. PMID 12024029, 16171773, 3053686.
- 10-formyl-THF + H+ ⇌ 5,10-methenyl-THF + H2O in the mitochondria. 5,10-Methenyltetrahydrofolate 5-hydrolase (decyclizing) (EC 3.5.4.9), encoded by MTHFD2 or MTHFD1L or MTHFD2L. PMID 12937168, 16171773, 3053686.
- 5,10-methenyl-THF + NADH ⇌ 5,10-methylene-THF + NAD+ in the mitochondria. 5,10-methylenetetrahydrofolate:NAD+ oxidoreductase (EC 1.5.1.15), encoded by MTHFD2 or MTHFD2L. PMID 12024029, 1392622, 16171773, 3258307, 8218174.
- 5,10-methenyl-THF + NADPH ⇌ 5,10-methylene-THF + NADP+ in the mitochondria. 5,10-methylenetetrahydrofolate:NADP+ oxidoreductase (EC 1.5.1.5), encoded by MTHFD2 or MTHFD1 or MTHFD1L. PMID 12937168, 14597174, 15033905, 16171773, 23838, 3053686, 8218174.
- 5,10-methenyl-THF + H2O → 5-formyl-THF + H+ in the mitochondria. S-Aminomethyldihydrolipoylprotein:(6S)-tetrahydrofolate aminomethyltransferase (ammonia-forming) (EC 2.1.2.10), encoded by DLD and GCSH and AMT and GLDC. PMID 7916605.
- 5-formyl-THF + ATP → 5,10-methenyl-THF + ADP + Pi in the mitochondria. 5-Formyltetrahydrofolate cyclo-ligase (ADP-forming) (EC 6.3.3.2), encoded by MTHFS. PMID 12207015, 12764149, 8522195.
- 10-formyl-THF + 4 ATP + 4 glutamate → 10-formyl-THF-glu(5) + 4 ADP + 4 H+ + 4 Pi in the mitochondria. 10-Formyltetrahydrofolate:L-glutamate ligase (ADP-forming) (EC 6.3.2.17), encoded by FPGS.
- 10-formyl-THF-glu(5) + ATP + glutamate → 10-formyl-THF-glu(6) + ADP + H+ + Pi in the mitochondria. MAR07911 (EC 6.3.2.17), encoded by FPGS.
- 10-formyl-THF-glu(6) + ATP + glutamate → 10-formyl-THF-glu(7) + ADP + H+ + Pi in the mitochondria. MAR07913 (EC 6.3.2.17), encoded by FPGS.
- 4 ATP + 4 glutamate + THF → 4 ADP + 4 H+ + pentaglutamyl-folate(THF) + 4 Pi in the mitochondria. MAR08115 (EC 6.3.2.17), encoded by FPGS.
- ATP + glutamate + pentaglutamyl-folate(THF) → ADP + H+ + hexaglutamyl-folate(THF) + Pi in the mitochondria. MAR08116 (EC 6.3.2.17), encoded by FPGS.
- ATP + glutamate + hexaglutamyl-folate(THF) → ADP + H+ + heptaglutamyl-folate(THF) + Pi in the mitochondria. MAR08117 (EC 6.3.2.17), encoded by FPGS.
- 4 ATP + dihydrofolate + 4 glutamate → 4 ADP + 4 H+ + pentaglutamyl-folate(DHF) + 4 Pi in the mitochondria. MAR08112 (EC 6.3.2.17), encoded by FPGS.
- ATP + glutamate + pentaglutamyl-folate(DHF) → ADP + H+ + hexaglutamyl-folate(DHF) + Pi in the mitochondria. MAR08113 (EC 6.3.2.17), encoded by FPGS.
- ATP + glutamate + hexaglutamyl-folate(DHF) → ADP + H+ + heptaglutamyl-folate(DHF) + Pi in the mitochondria. MAR08114 (EC 6.3.2.17), encoded by FPGS.
- 5-formyl-THF + glutamate → H+ + THF + N-formyl-L-glutamate in the cytosol. 5-Formyltetrahydrofolate:L-glutamate N-formiminotransferase (EC 2.1.2.5), encoded by FTCD.
- GTP + H2O → cPMP + PPi in the cytosol. GTP 3',8-cyclase [(8S)-3',8-cyclo-7,8-dihydroguanosine 5'-triphosphate-forming] (EC 4.1.99.18), encoded by MOCS1.
- cPMP + 7 H+ + 8 NADPH + 2 PAPS → 8 H2O + molybdopterin + 8 NADP+ + 2 PAP in the cytosol. thiocarboxylated molybdopterin synthase:cyclic pyranopterin phosphate sulfurtransferase, encoded by MOCS2.
- ATP + H+ + molybdopterin → adenylated molybdopterin + PPi in the cytosol. ATP:molybdopterin adenylyltransferase (EC 2.7.7.75), encoded by GPHN.
- 10-formyl-THF-glu(7) + H2O → 10-formyl-THF-glu(6) + glutamate in the extracellular. MAR07922 (EC 3.4.19.9), encoded by GGH.
- 10-formyl-THF-glu(6) + H2O → 10-formyl-THF-glu(5) + glutamate in the extracellular. MAR07921 (EC 3.4.19.9), encoded by GGH.
- 10-formyl-THF-glu(5) + 4 H2O → 10-formyl-THF + 4 glutamate in the extracellular. MAR07920 (EC 3.4.19.9), encoded by GGH.
- 10-formyl-THF-glu(7) + H2O → 10-formyl-THF-glu(6) + glutamate in the lysosome. MAR07925 (EC 3.4.19.9), encoded by GGH.
- 10-formyl-THF-glu(6) + H2O → 10-formyl-THF-glu(5) + glutamate in the lysosome. MAR07919 (EC 3.4.19.9), encoded by GGH.
- 10-formyl-THF-glu(5) + 4 H2O → 10-formyl-THF + 4 glutamate in the lysosome. MAR07916 (EC 3.4.19.9), encoded by GGH.
- H2O + heptaglutamyl-folate(DHF) → glutamate + hexaglutamyl-folate(DHF) in the extracellular. MAR08139 (EC 3.4.19.9), encoded by GGH.
- H2O + hexaglutamyl-folate(DHF) → glutamate + pentaglutamyl-folate(DHF) in the extracellular. MAR08135 (EC 3.4.19.9), encoded by GGH.
- 4 H2O + pentaglutamyl-folate(DHF) → dihydrofolate + 4 glutamate in the extracellular. MAR08129 (EC 3.4.19.9), encoded by GGH.
- H2O + heptaglutamyl-folate(DHF) → glutamate + hexaglutamyl-folate(DHF) in the lysosome. MAR08140 (EC 3.4.19.9), encoded by GGH.
- H2O + hexaglutamyl-folate(DHF) → glutamate + pentaglutamyl-folate(DHF) in the lysosome. MAR08136 (EC 3.4.19.9), encoded by GGH.
- 4 H2O + pentaglutamyl-folate(DHF) → dihydrofolate + 4 glutamate in the lysosome. MAR08130 (EC 3.4.19.9), encoded by GGH.
- H2O + heptaglutamyl-folate(THF) → glutamate + hexaglutamyl-folate(THF) in the extracellular. MAR08141 (EC 3.4.19.9), encoded by GGH.
- H2O + hexaglutamyl-folate(THF) → glutamate + pentaglutamyl-folate(THF) in the extracellular. MAR08137 (EC 3.4.19.9), encoded by GGH.
- 4 H2O + pentaglutamyl-folate(THF) → 4 glutamate + THF in the extracellular. tetrahydropteroyl-poly-gamma-glutamate gamma-glutamylhydrolase (EC 3.4.19.9), encoded by GGH.
- H2O + heptaglutamyl-folate(THF) → glutamate + hexaglutamyl-folate(THF) in the lysosome. MAR08142 (EC 3.4.19.9), encoded by GGH.
- H2O + hexaglutamyl-folate(THF) → glutamate + pentaglutamyl-folate(THF) in the lysosome. MAR08138 (EC 3.4.19.9), encoded by GGH.
- 4 H2O + pentaglutamyl-folate(THF) → 4 glutamate + THF in the lysosome. tetrahydropteroyl-poly-gamma-glutamate gamma-glutamylhydrolase (EC 3.4.19.9), encoded by GGH.
- 5-formyl-THF + ATP → 5,10-methenyl-THF + ADP + Pi in the cytosol. 5-Formyltetrahydrofolate cyclo-ligase (ADP-forming) (EC 6.3.3.2), encoded by MTHFS.
- formate + NAD+ → CO2 + NADH in the cytosol. formate:NAD+ oxidoreductase (EC 1.5.1.6), encoded by ALDH1L2 or ALDH1L1.

Genes: QDPR, FTCD, DHFR2, DHFR, ALDH1L2, ALDH1L1, MTHFD1, MTHFD2, MTHFD1L, MTHFD2L, MTHFR, DLD, GCSH, AMT, GLDC, MTHFS, MOCS1, MOCS2, GPHN, FPGS, GGH